1262999.0 (lanl/friendlyNets): Alanine, aspartate and glutamate metabolism
Organism: Firmicutes bacterium CAG:103
15 reactions and 21 genes.
The model file names no subsystems; reactions are grouped by the subsystem or pathway that their identifiers have in BiGG, VMH, KEGG or MetaCyc, so a group may be only a fragment of its pathway.

1. Carbon-dioxide:ammonia ligase (ADP-forming,carbamate-phosphorylating) (rxn00113_c0), EC 6.3.4.16, 6.3.4.16-
   H2O + 2 ATP + CO2 + NH3 => Carbamoylphosphate + 2 ADP + Phosphate + 3 H+  (cytosol)
   Genes: CCX45598.1 or CCX45597.1

2. L-aspartate:L-glutamine amido-ligase (AMP-forming) (rxn00416_c0), EC 6.3.5.4
   L-Glutamine + H2O + ATP + L-Aspartate => L-Asparagine + PPi + AMP + L-Glutamate + 2 H+  (cytosol)
   Genes: CCX45594.1

3. L-Alanine:2-oxoglutarate aminotransferase (rxn00191_c0), EC 2.6.1.2
   2-Oxoglutarate + L-Alanine <=> Pyruvate + L-Glutamate  (cytosol)
   Genes: CCX46152.1

4. L-glutamine:D-fructose-6-phosphate isomerase (deaminating) (rxn00555_c0), EC 2.6.1.16
   L-Glutamine + D-fructose-6-phosphate <=> D-Glucosamine phosphate + L-Glutamate  (cytosol)
   Genes: CCX45285.1

5. L-Glutamate:ammonia ligase (ADP-forming) (rxn00187_c0), EC 6.3.1.2
   ATP + NH3 + L-Glutamate => ADP + Phosphate + L-Glutamine + H+  (cytosol)
   Genes: CCX45595.1

6. L-Glutamine amidohydrolase (rxn00189_c0), EC 3.5.1.2, 3.5.1.38, 6.3.5.4
   H2O + L-Glutamine => NH3 + L-Glutamate  (cytosol)
   Genes: CCX46173.1 or CCX46938.1 or CCX45602.1 or CCX47744.1 or CCX45603.1

7. L-Glutamate:NADP+ oxidoreductase (deaminating) (rxn00184_c0), EC 1.4.1.3, 1.4.1.4
   H2O + NADP + L-Glutamate <=> NADPH + NH3 + 2-Oxoglutarate + H+  (cytosol)
   Genes: CCX45867.1 or CCX45630.1

8. L-Aspartate:2-oxoglutarate aminotransferase (rxn00260_c0), EC 2.6.1.1
   2-Oxoglutarate + L-Aspartate <=> L-Glutamate + Oxaloacetate  (cytosol)
   Genes: CCX46112.1 or CCX46588.1 or CCX47426.1 or CCX47472.1 or CCX47426.1

9. L-Glutamate:NADP+ oxidoreductase (transaminating) (rxn00085_c0), EC 1.4.1.13
   NADP + 2 L-Glutamate <=> NADPH + 2-Oxoglutarate + L-Glutamine + H+  (cytosol)
   Genes: CCX45630.1

10. L-glutamine:D-fructose-6-phosphate isomerase (deaminating) (rxn15064_c0), EC 2.6.1.16
   L-Glutamine + 6-O-phosphonato-beta-D-fructofuranose => L-Glutamate + D-Glucosamine phosphate  (cytosol)

11. L-Asparagine amidohydrolase (rxn00342_c0), EC 3.5.1.1, 3.5.1.38
   H2O + L-Asparagine => NH3 + L-Aspartate  (cytosol)
   Genes: CCX45895.1

12. L-Aspartate:ammonia ligase (AMP-forming) (rxn00340_c0), EC 6.3.1.1, 6.3.5.4
   ATP + NH3 + L-Aspartate => PPi + AMP + 2 H+ + L-Asparagine  (cytosol)
   Genes: CCX45418.1

13. L-Citrulline:L-aspartate ligase (AMP-forming) (rxn01434_c0), EC 6.3.4.5
   Citrulline + ATP + L-Aspartate => PPi + AMP + 2 H+ + L-Argininosuccinate  (cytosol)
   Genes: CCX45875.1

14. 2-(Nomega-L-arginino)succinate arginine-lyase (fumarate-forming) (rxn00802_c0), EC 4.3.2.1
   L-Argininosuccinate <=> L-Arginine + Fumarate  (cytosol)
   Genes: CCX45874.1

15. L-Aspartate ammonia-lyase (rxn00347_c0), EC 3.5.1.38, 4.3.1.1
   NH3 + Fumarate => L-Aspartate  (cytosol)